ecoli_k12_genome (kshitijtandon/fisabio-gapseq-workshop): 2-deoxy-D-glucose 6-phosphate degradation
Organism: an organism or community that the file does not name
6 reactions and 3 genes.

1. beta-D-Glucose:oxygen 1-oxidoreductase (rxn01110_c0), EC 1.1.3.4
   O2 + beta-D-Glucose → H2O2 + Gluconolactone  (cytosol)

2. 2-Dehydro-3-deoxy-D-gluconate:NAD+ 5-oxidoreductase (rxn01124_c0), EC 1.1.1.127
   NAD + 2-keto-3-deoxygluconate ⇌ H+ + NADH + 2,5-Diketo-3-deoxy-D-gluconate  (cytosol)
   Genes: NP_417254.4 or NP_417319.1

3. D-Fructose 1,6-bisphosphate phosphohydrolase (rxn01491_c0), EC 3.1.3.68
   H2O + D-fructose-1,6-bisphosphate → Phosphate + D-fructose-1-phosphate  (cytosol)
   Genes: NP_416241.1

4. rxn12188 (rxn12188_c0), EC 3.1.3.68
   H2O + D-fructose-1-phosphate → Phosphate + D-Fructose  (cytosol)
   Genes: NP_416241.1

5. 2-Deoxy-D-glucose 6-phosphate phosphohydrolase (rxn01883_c0), EC 3.1.3.68
   H2O + 2-Deoxy-D-glucose 6-phosphate → Phosphate + H+ + 2-Deoxy-D-glucose  (cytosol)
   Genes: NP_416241.1

6. 2-deoxy-D-gluconate 3-dehydrogenase (rxn02842_c0), EC 1.1.1.125
   NAD + 2-Deoxy-D-gluconate ⇌ H+ + NADH + 3-Dehydro-2-deoxy-D-gluconate  (cytosol)
   Genes: NP_417254.4 or NP_417319.1